One subsystem of ecModel_batch (SysBioChalmers/EnzymeConstrained_humanModels), a genome-scale metabolic model of Homo sapiens: 47 reactions and 5 genes.

- acetyl-[ACP] + malonyl-[ACP] => pmet_HMR_2152 in the cytosol. (arm), encoded by OXSM or FASN.
- pmet_HMR_2152 [cytosol] + 5.0413e-07 prot_Q9NWU1 [extracellular] => [ACP] [cytosol] + acetoacetyl-[ACP] [cytosol] + CO2 [cytosol]. (No1), encoded by OXSM.
- acetoacetyl-[ACP] [cytosol] + H+ [cytosol] + NADPH [cytosol] + 8.0585e-07 prot_P49327 [extracellular] => (R)-3-hydroxybutanoyl-[ACP] [cytosol] + NADP+ [cytosol]. (No1), encoded by FASN.
- (R)-3-hydroxybutanoyl-[ACP] [cytosol] + 6.6138e-11 prot_P49327 [extracellular] => but-2-enoyl-[ACP] [cytosol] + H2O [cytosol]. (No1), encoded by FASN.
- but-2-enoyl-[ACP] + H+ + NADPH => pmet_HMR_2155 in the cytosol. (arm), encoded by PECR or MECR or FASN.
- 8.7627e-05 prot_Q9BY49 [extracellular] + pmet_HMR_2155 [cytosol] => butyryl-[ACP] [cytosol] + NADP+ [cytosol]. (No1), encoded by PECR.
- butyryl-[ACP] + malonyl-[ACP] => pmet_HMR_2156 in the cytosol. (arm), encoded by OXSM or FASN.
- 5.0413e-07 prot_Q9NWU1 [extracellular] + pmet_HMR_2156 [cytosol] => [ACP] [cytosol] + 3-oxohexanoyl-[ACP] [cytosol] + CO2 [cytosol]. (No1), encoded by OXSM.
- 3-oxohexanoyl-[ACP] [cytosol] + H+ [cytosol] + NADPH [cytosol] + 8.0585e-07 prot_P49327 [extracellular] => D-3-hydroxyhexanoyl-[ACP] [cytosol] + NADP+ [cytosol]. (No1), encoded by FASN.
- D-3-hydroxyhexanoyl-[ACP] [cytosol] + 6.6138e-11 prot_P49327 [extracellular] => (2E)-hexenoyl-[ACP] [cytosol] + H2O [cytosol]. (No1), encoded by FASN.
- (2E)-hexenoyl-[ACP] [cytosol] + H+ [cytosol] + NADPH [cytosol] + 8.0585e-07 prot_P49327 [extracellular] => hexanoyl-[ACP] [cytosol] + NADP+ [cytosol]. (No1), encoded by FASN.
- hexanoyl-[ACP] + malonyl-[ACP] => pmet_HMR_2160 in the cytosol. (arm), encoded by OXSM or FASN.
- 5.0413e-07 prot_Q9NWU1 [extracellular] + pmet_HMR_2160 [cytosol] => [ACP] [cytosol] + 3-oxooctanoyl-[ACP] [cytosol] + CO2 [cytosol]. (No1), encoded by OXSM.
- 3-oxooctanoyl-[ACP] [cytosol] + H+ [cytosol] + NADPH [cytosol] + 8.0585e-07 prot_P49327 [extracellular] => (R)-3-hydroxyoctanoyl-[ACP] [cytosol] + NADP+ [cytosol]. (No1), encoded by FASN.
- (R)-3-hydroxyoctanoyl-[ACP] [cytosol] + 6.6138e-11 prot_P49327 [extracellular] => (2E)-octenoyl-[ACP] [cytosol] + H2O [cytosol]. (No1), encoded by FASN.
- (2E)-octenoyl-[ACP] [cytosol] + H+ [cytosol] + NADPH [cytosol] + 8.0585e-07 prot_P49327 [extracellular] => NADP+ [cytosol] + octanoyl-[ACP] [cytosol]. (No1), encoded by FASN.
- malonyl-[ACP] + octanoyl-[ACP] => pmet_HMR_2164 in the cytosol. (arm), encoded by OXSM or FASN.
- 5.0413e-07 prot_Q9NWU1 [extracellular] + pmet_HMR_2164 [cytosol] => [ACP] [cytosol] + 3-oxodecanoyl-[ACP] [cytosol] + CO2 [cytosol]. (No1), encoded by OXSM.
- 3-oxodecanoyl-[ACP] [cytosol] + H+ [cytosol] + NADPH [cytosol] + 8.0585e-07 prot_P49327 [extracellular] => (R)-3-hydroxydecanoyl-[ACP] [cytosol] + NADP+ [cytosol]. (No1), encoded by FASN.
- (R)-3-hydroxydecanoyl-[ACP] [cytosol] + 6.6138e-11 prot_P49327 [extracellular] => (2E)-decenoyl-[ACP] [cytosol] + H2O [cytosol]. (No1), encoded by FASN.
- (2E)-decenoyl-[ACP] [cytosol] + H+ [cytosol] + NADPH [cytosol] + 8.0585e-07 prot_P49327 [extracellular] => decanoyl-[ACP] [cytosol] + NADP+ [cytosol]. (No1), encoded by FASN.
- decanoyl-[ACP] + malonyl-[ACP] => pmet_HMR_2168 in the cytosol. (arm), encoded by OXSM or FASN.
- 5.0413e-07 prot_Q9NWU1 [extracellular] + pmet_HMR_2168 [cytosol] => [ACP] [cytosol] + 3-oxododecanoyl-[ACP] [cytosol] + CO2 [cytosol]. (No1), encoded by OXSM.
- 3-oxododecanoyl-[ACP] [cytosol] + H+ [cytosol] + NADPH [cytosol] + 8.0585e-07 prot_P49327 [extracellular] => D-3-hydroxydodecanoyl-[ACP] [cytosol] + NADP+ [cytosol]. (No1), encoded by FASN.
- D-3-hydroxydodecanoyl-[ACP] [cytosol] + 6.6138e-11 prot_P49327 [extracellular] => (2E)-dodecenoyl-[ACP] [cytosol] + H2O [cytosol]. (No1), encoded by FASN.
- (2E)-dodecenoyl-[ACP] [cytosol] + H+ [cytosol] + NADPH [cytosol] + 8.0585e-07 prot_P49327 [extracellular] => dodecanoyl-[ACP] [cytosol] + NADP+ [cytosol]. (No1), encoded by FASN.
- dodecanoyl-[ACP] + malonyl-[ACP] => pmet_HMR_2173 in the cytosol. (arm), encoded by OXSM or FASN.
- 5.0413e-07 prot_Q9NWU1 [extracellular] + pmet_HMR_2173 [cytosol] => [ACP] [cytosol] + 3-oxotetradecanoyl-[ACP] [cytosol] + CO2 [cytosol]. (No1), encoded by OXSM.
- 3-oxotetradecanoyl-[ACP] [cytosol] + H+ [cytosol] + NADPH [cytosol] + 8.0585e-07 prot_P49327 [extracellular] => HMA [cytosol] + NADP+ [cytosol]. (No1), encoded by FASN.
- HMA [cytosol] + 6.6138e-11 prot_P49327 [extracellular] => (2E)-tetradecenoyl-[ACP] [cytosol] + H2O [cytosol]. (No1), encoded by FASN.
- (2E)-tetradecenoyl-[ACP] [cytosol] + H+ [cytosol] + NADPH [cytosol] + 8.0585e-07 prot_P49327 [extracellular] => NADP+ [cytosol] + tetradecanoyl-[ACP] [cytosol]. (No1), encoded by FASN.
- malonyl-[ACP] + tetradecanoyl-[ACP] => pmet_HMR_2178 in the cytosol. (arm), encoded by OXSM or FASN.
- 5.0413e-07 prot_Q9NWU1 [extracellular] + pmet_HMR_2178 [cytosol] => [ACP] [cytosol] + 3-oxohexadecanoyl-[ACP] [cytosol] + CO2 [cytosol]. (No1), encoded by OXSM.
- 3-oxohexadecanoyl-[ACP] [cytosol] + H+ [cytosol] + NADPH [cytosol] + 8.0585e-07 prot_P49327 [extracellular] => (R)-3-hydroxypalmitoyl-[ACP] [cytosol] + NADP+ [cytosol]. (No1), encoded by FASN.
- (R)-3-hydroxypalmitoyl-[ACP] [cytosol] + 6.6138e-11 prot_P49327 [extracellular] => (2E)-hexadecenoyl-[ACP] [cytosol] + H2O [cytosol]. (No1), encoded by FASN.
- (2E)-hexadecenoyl-[ACP] [cytosol] + H+ [cytosol] + NADPH [cytosol] + 8.0585e-07 prot_P49327 [extracellular] => hexadecanoyl-[ACP] [cytosol] + NADP+ [cytosol]. (No1), encoded by FASN.
- 6.6138e-11 prot_P49327 [extracellular] + pmet_HMR_2178 [cytosol] => [ACP] [cytosol] + 3-oxohexadecanoyl-[ACP] [cytosol] + CO2 [cytosol]. (No2), encoded by FASN.
- 6.6138e-11 prot_P49327 [extracellular] + pmet_HMR_2173 [cytosol] => [ACP] [cytosol] + 3-oxotetradecanoyl-[ACP] [cytosol] + CO2 [cytosol]. (No2), encoded by FASN.
- 6.6138e-11 prot_P49327 [extracellular] + pmet_HMR_2168 [cytosol] => [ACP] [cytosol] + 3-oxododecanoyl-[ACP] [cytosol] + CO2 [cytosol]. (No2), encoded by FASN.
- 6.6138e-11 prot_P49327 [extracellular] + pmet_HMR_2164 [cytosol] => [ACP] [cytosol] + 3-oxodecanoyl-[ACP] [cytosol] + CO2 [cytosol]. (No2), encoded by FASN.
- 6.6138e-11 prot_P49327 [extracellular] + pmet_HMR_2160 [cytosol] => [ACP] [cytosol] + 3-oxooctanoyl-[ACP] [cytosol] + CO2 [cytosol]. (No2), encoded by FASN.
- 6.6138e-11 prot_P49327 [extracellular] + pmet_HMR_2156 [cytosol] => [ACP] [cytosol] + 3-oxohexanoyl-[ACP] [cytosol] + CO2 [cytosol]. (No2), encoded by FASN.
- 0.0016244 prot_Q9BV79 [extracellular] + pmet_HMR_2155 [cytosol] => butyryl-[ACP] [cytosol] + NADP+ [cytosol]. (No2), encoded by MECR.
- 8.0585e-07 prot_P49327 [extracellular] + pmet_HMR_2155 [cytosol] => butyryl-[ACP] [cytosol] + NADP+ [cytosol]. (No3), encoded by FASN.
- pmet_HMR_2152 [cytosol] + 6.6138e-11 prot_P49327 [extracellular] => [ACP] [cytosol] + acetoacetyl-[ACP] [cytosol] + CO2 [cytosol]. (No2), encoded by FASN.
- acetyl-CoA [cytosol] + ATP [cytosol] + HCO3- [cytosol] + 2.354e-05 prot_O00763 [extracellular] => ADP [cytosol] + H+ [cytosol] + malonyl-CoA [cytosol] + Pi [cytosol]. (No1), encoded by ACACB.
- acetyl-CoA [mitochondria] + ATP [mitochondria] + HCO3- [mitochondria] + 2.354e-05 prot_O00763 [extracellular] => ADP [mitochondria] + H+ [mitochondria] + malonyl-CoA [mitochondria] + Pi [mitochondria]. (No1), encoded by ACACB.

Genes: OXSM, FASN, PECR, MECR, ACACB

Subsystem: Fatty acid biosynthesis (even-chain)